# Sphingolipid metabolism - Salmonella enterica subsp. enterica serovar Bareilly
KEGG pathway seeb00600
Organism: Salmonella enterica subsp. enterica serovar Bareilly (Prokaryotes > Bacteria > Enterobacteria > Salmonella)
Projected from a reference pathway through KEGG orthologs, so not all of it need apply to this organism.
Class: Metabolism > Lipid metabolism

## Reactions
* Digalactosylceramide => Galactosylceramide. Digalactosylceramide + H2O <=> Galactosylceramide + D-Galactose (R04019, EC 3.2.1.22). Catalysed by alpha-galactosidase: SEEB0189_020940.
* Sulfatide => Galactosylceramide. Sulfatide + H2O <=> Galactosylceramide + Sulfate (R04856, EC 3.1.6.1). Catalysed by arylsulfatase: SEEB0189_004270, SEEB0189_019205.
* Glucosylceramide => N-Acylsphingosine. Glucosylceramide + H2O <=> D-Glucose + N-Acylsphingosine (R01498, EC 3.2.1.45). Catalysed by glucosylceramidase: SEEB0189_020240.
* alpha-D-Galactosyl-(1->4)-beta-D-galactosyl-(1->4)-beta-D-glucosyl-(1<->1)-ceramide => Lactosylceramide. alpha-D-Galactosyl-(1->4)-beta-D-galactosyl-(1->4)-beta-D-glucosyl-(1<->1)-ceramide + H2O <=> D-Galactose + Lactosylceramide (R03618, EC 3.2.1.22). Catalysed by alpha-galactosidase: SEEB0189_020940.
* D-Glucosylsphingosine => Sphingosine. D-Glucosylsphingosine + H2O <=> D-Glucose + Sphingosine (R13178, EC 3.2.1.45). Catalysed by glucosylceramidase: SEEB0189_020240.
